Lactobacillus rhamnosus strain Lrh17 (Tjmoutinho/Lactobacillus): Propanoate metabolism
Organism: Lacticaseibacillus rhamnosus
8 reactions and 11 genes.
The model file names no subsystems; reactions are grouped by the subsystem or pathway that their identifiers have in BiGG, VMH, KEGG or MetaCyc, so a group may be only a fragment of its pathway.

1. (S)-2-Methyl-3-oxopropanoyl-CoA:pyruvate carboxyltransferase (rxn00678_c), EC 2.1.3.1
   Pyruvate + D-methylmalonyl-CoA <=> Oxaloacetate + Propionyl-CoA  (cytosol)
   Genes: 47715_._165_._peg_._1953

2. Malonyl-CoA:pyruvate carboxytransferase (rxn00258_c), EC 2.1.3.1
   Pyruvate + Malonyl-CoA <=> Acetyl-CoA + Oxaloacetate  (cytosol)
   Genes: 47715_._165_._peg_._1953

3. propanoyl-CoA:formate C-propanoyltransferase (rxn04794_c), EC 2.3.1.-, 2.3.1.54
   CoA + 2-Oxobutyrate <=> Formate + Propionyl-CoA  (cytosol)
   Genes: 47715_._165_._peg_._2178

4. propanoyl-CoA:phosphate propanoyltransferase (rxn00670_c), EC 2.3.1.-, 2.3.1.222, 2.3.1.8
   Phosphate + Propionyl-CoA <=> CoA + Propionyl phosphate  (cytosol)
   Genes: 47715_._165_._peg_._2750

5. ATP:propanoate phosphotransferase (rxn00985_c), EC 2.7.2.1, 2.7.2.15
   ATP + Propionate <=> ADP + Propionyl phosphate  (cytosol)
   Genes: 47715_._165_._peg_._2370 or 47715_._165_._peg_._915

6. 3-oxopropanoate:NADP+ oxidoreductase (CoA-malonylating) (rxn00532_c), EC 1.2.1.-, 1.2.1.18, 1.2.1.75
   NADP + CoA + 3-Oxopropanoate <=> NADPH + H+ + Malonyl-CoA  (cytosol)
   Genes: 47715_._165_._peg_._32

7. (S)-Methylmalonyl-CoA hydrolase (rxn01995_c), EC 3.1.2.17
   H2O + D-methylmalonyl-CoA <=> CoA + H+ + Methylmalonate  (cytosol)
   Genes: 47715_._165_._peg_._1841

8. 2-Hydroxybutyrate:NAD+ oxidoreductase (rxn00741_c), EC 1.1.1.27
   NAD + 2-Hydroxybutyrate <=> NADH + H+ + 2-Oxobutyrate  (cytosol)
   Genes: 47715_._165_._peg_._2319 or 47715_._165_._peg_._2564 or 47715_._165_._peg_._393 or 47715_._165_._peg_._572